Reactions with no subsystem in Ligilactobacillus salivarius (part 1 of 2)
Subsystem of Lactobacillus salivarius strain JCM 1045 (Tjmoutinho/Lactobacillus), a genome-scale metabolic model of Ligilactobacillus salivarius. It holds 274 reactions and 202 genes.

- H2O + N-Acyl-L-aspartate <=> L-Aspartate + Carboxylic acid in the cytosol. N-Acyl-L-aspartate amidohydrolase (EC 3.5.1.15), encoded by 1624__SBML_DOT4SBML_DOT__peg_._1188.
- H2O + gly-asp-L <=> Glycine + L-Aspartate in the cytosol. aminopeptidase (EC 3.4.13.18), encoded by 1624__SBML_DOT4SBML_DOT__peg_._881 or 1624__SBML_DOT4SBML_DOT__peg_._712.
- H2O + Gly-Phe <=> Glycine + L-Phenylalanine in the cytosol. Gly-Phe aminopeptidase (EC 3.4.11.2), encoded by 1624__SBML_DOT4SBML_DOT__peg_._881 or 1624__SBML_DOT4SBML_DOT__peg_._712.
- H2O + L-alanylglycine <=> Glycine + L-Alanine in the cytosol. aminopeptidase (EC 3.4.13.18), encoded by 1624__SBML_DOT4SBML_DOT__peg_._881 or 1624__SBML_DOT4SBML_DOT__peg_._712.
- H2O + Gly-Tyr <=> Glycine + L-Tyrosine in the cytosol. Gly-Try aminopeptidase (EC 3.4.11.2), encoded by 1624__SBML_DOT4SBML_DOT__peg_._881 or 1624__SBML_DOT4SBML_DOT__peg_._712.
- H2O + Gly-Gln <=> Glycine + L-Glutamine in the cytosol. aminopeptidase (EC 3.4.13.18), encoded by 1624__SBML_DOT4SBML_DOT__peg_._881 or 1624__SBML_DOT4SBML_DOT__peg_._712.
- H2O + Gly-Cys <=> Glycine + L-Cysteine in the cytosol. Gly-Cys aminopeptidase (EC 3.4.11.2), encoded by 1624__SBML_DOT4SBML_DOT__peg_._881 or 1624__SBML_DOT4SBML_DOT__peg_._712.
- H2O + gly-glu-L <=> L-Glutamate + Glycine in the cytosol. methionyl aminopeptidase, encoded by 1624__SBML_DOT4SBML_DOT__peg_._881 or 1624__SBML_DOT4SBML_DOT__peg_._712.
- ATP + L-Glutamate + 10-Formyltetrahydrofolate => ADP + Phosphate + H+ + 10-Formyl-THF-L-glutamate in the cytosol. 10-Formyltetrahydrofolate:L-glutamate ligase (ADP-forming) (EC 6.3.2.12, 6.3.2.17), encoded by 1624__SBML_DOT4SBML_DOT__peg_._699 and 1624__SBML_DOT4SBML_DOT__peg_._699.
- H2O + ala-L-glu-L <=> L-Glutamate + L-Alanine in the cytosol. methionyl aminopeptidase, encoded by 1624__SBML_DOT4SBML_DOT__peg_._881 or 1624__SBML_DOT4SBML_DOT__peg_._712.
- 2-Oxoglutarate + 4-Hydroxy-L-glutamate <=> L-Glutamate + 4-Hydroxy-2-oxoglutarate in the cytosol. 4-Hydroxy-L-glutamate:2-oxoglutarate aminotransferase (EC 2.6.1.23), encoded by 1624__SBML_DOT4SBML_DOT__peg_._1177 or 1624__SBML_DOT4SBML_DOT__peg_._1840 or 1624__SBML_DOT4SBML_DOT__peg_._372.
- ATP + L-Glutamate + H+ <=> ADP + L-Glutamyl 1-phosphate in the cytosol. ATP:L-glutamate 1-phosphotransferase (EC 2.7.2.13), encoded by 1624__SBML_DOT4SBML_DOT__peg_._795.
- 41.2914 ATP + 0.00793966 NAD + 0.00793966 NADP + 0.00793966 CoA + 0.00793966 FAD + 0.00793966 Pyridoxal phosphate + 0.00793966 S-Adenosyl-L-methionine + 0.261005 L-Glutamate + 0.00793966 Heme + 0.00793966 Mn2+ + 0.409331 Glycine + 0.00793966 Zn2+ + 0.267561 L-Alanine + 0.0424026 GTP + 0.323695 L-Lysine + 0.148326 L-Aspartate + 0.00793966 GSH + 0.00793966 Sulfate + 0.193398 L-Arginine + 0.0261242 CTP + 0.261005 L-Glutamine + 0.216753 L-Serine + 0.00793966 TPP + 0.00793966 Cu2+ + 0.113498 L-Methionine + 0.0282247 UTP + 0.00793966 Ca2+ + 0.0544956 L-Tryptophan + 0.176189 L-Phenylalanine + 41.257 H+ + 0.11104 L-Tyrosine + 0.056954 L-Cysteine + 0.00793966 Tetrahydrofolate + 0.00793966 Cl- + 0.34746 L-Leucine + 0.0180971 dATP + 0.00793966 Putrescine + 0.0819482 L-Histidine + 0.161028 L-Proline + 0.148326 L-Asparagine + 0.00793966 Co2+ + 0.307716 L-Valine + 0.186842 L-Threonine + 0.00793966 Calomide + 0.00793966 10-Formyltetrahydrofolate + 0.00793966 K+ + 0.00793966 Riboflavin + 0.00878111 dGTP + 0.00793966 Mg + 0.00793966 Spermidine + 0.270429 L-Isoleucine + 0.00793966 5-Methyltetrahydrofolate + 0.00878111 dCTP + 0.0180971 TTP + 0.00793966 Siroheme + 0.00180606 Bactoprenyl diphosphate + 0.00793966 Fe2+ + 0.00793966 fe3 + 0.00180606 tcam + 0.00793966 ACP + 0.00793966 2-Demethylmenaquinone 8 + 0.00793966 Menaquinone 8 + 0.00858713 phosphatidylethanolamine dioctadecanoyl + 0.00858713 Phosphatidylglycerol dioctadecanoyl + 0.00793966 Ubiquinone-8 + 0.00180606 Peptidoglycan polymer (n subunits) + 0.00180606 glycerol teichoic acid (n=45), linked, unsubstituted + 0.00180606 glycerol teichoic acid (n=45), linked, D-ala substituted + 0.00180606 glycerol teichoic acid (n=45), linked, glucose substituted + 0.00858713 Diisoheptadecanoylphosphatidylethanolamine + 0.00858713 Dianteisoheptadecanoylphosphatidylethanolamine + 0.00858713 Diisoheptadecanoylphosphatidylglycerol + 0.00858713 Dianteisoheptadecanoylphosphatidylglycerol + 0.00180606 Stearoyllipoteichoic acid (n=24), linked, unsubstituted + 0.00180606 Isoheptadecanoyllipoteichoic acid (n=24), linked, unsubstituted + 0.00180606 Anteisoheptadecanoyllipoteichoic acid (n=24), linked, unsubstituted + 0.00180606 Stearoyllipoteichoic acid (n=24), linked, glucose substituted + 0.00180606 Isoheptadecanoyllipoteichoic acid (n=24), linked, glucose substituted + 0.00180606 Anteisoheptadecanoyllipoteichoic acid (n=24), linked, glucose substituted + 0.00180606 Stearoyllipoteichoic acid (n=24), linked, N-acetyl-D-glucosamine + 0.00180606 Isoheptadecanoyllipoteichoic acid (n=24), linked, N-acetyl-D-glucosamine + 0.00180606 Anteisoheptadecanoyllipoteichoic acid (n=24), linked, N-acetyl-D-glucosamine + 0.00180606 Stearoyllipoteichoic acid (n=24), linked, D-alanine substituted + 0.00180606 Isoheptadecanoyllipoteichoic acid (n=24), linked, D-alanine substituted + 0.00180606 Anteisoheptadecanoyllipoteichoic acid (n=24), linked, D-alanine substituted + 0.00858713 Stearoylcardiolipin (B. subtilis) + 0.00858713 Isoheptadecanoylcardiolipin (B. subtilis) + 0.00858713 Anteisoheptadecanoylcardiolipin (B. subtilis) + Protein biosynthesis + DNA replication + RNA transcription => 45.354 H2O + 41.257 ADP + 41.2491 Phosphate + 0.184903 PPi + 0.00793966 Dimethylbenzimidazole + 0.00793966 Cobinamide + Biomass + 0.00793966 apo-ACP + 0.00722423 Peptidoglycan polymer (n-1 subunits) in the cytosol. GramPositiveBiomass auto biomass, no gene assigned.
- Undecaprenyl-diphospho-N-acetylmuramoyl--N-acetylglucosamine-L-ala-D-glu-meso-2-6-diaminopimeloyl-D-ala-D-ala + Peptidoglycan polymer (n-1 subunits) <=> Bactoprenyl diphosphate + Peptidoglycan polymer (n subunits) in the cytosol. Peptidoglycan subunit synthesis, encoded by 1624__SBML_DOT4SBML_DOT__peg_._561 or 1624__SBML_DOT4SBML_DOT__peg_._92.
- Prenol-45n teichoic acid-glucose substituted + Peptidoglycan polymer (n-1 subunits) => H+ + Undecaprenylphosphate + glycerol teichoic acid (n=45), linked, glucose substituted in the cytosol. Teichoic acid (glucose substituted) export (EC 3.6.3.40), no gene assigned.
- Prenol-45n teichoic acid-alanine substituted + Peptidoglycan polymer (n-1 subunits) => H+ + Undecaprenylphosphate + glycerol teichoic acid (n=45), linked, D-ala substituted in the cytosol. Teichoic acid (D-alanine substituted) export (EC 3.6.3.40), no gene assigned.
- Prenol-45n teichoic acid + Peptidoglycan polymer (n-1 subunits) => H+ + Undecaprenylphosphate + glycerol teichoic acid (n=45), linked, unsubstituted in the cytosol. Teichoic acid (unsubstituted) export (EC 3.6.3.40), no gene assigned.
- H2O + ala-L-Thr-L <=> L-Alanine + L-Threonine in the cytosol. methionyl aminopeptidase, encoded by 1624__SBML_DOT4SBML_DOT__peg_._881 or 1624__SBML_DOT4SBML_DOT__peg_._712.
- H2O + Ala-Gln <=> L-Alanine + L-Glutamine in the cytosol. aminopeptidase (EC 3.4.13.18), encoded by 1624__SBML_DOT4SBML_DOT__peg_._881 or 1624__SBML_DOT4SBML_DOT__peg_._712.
- H2O + ala-L-asp-L <=> L-Alanine + L-Aspartate in the cytosol. aminopeptidase (EC 3.4.13.18), encoded by 1624__SBML_DOT4SBML_DOT__peg_._881 or 1624__SBML_DOT4SBML_DOT__peg_._712.
- H2O + Ala-His <=> L-Alanine + L-Histidine in the cytosol. aminopeptidase (EC 3.4.13.18), encoded by 1624__SBML_DOT4SBML_DOT__peg_._881 or 1624__SBML_DOT4SBML_DOT__peg_._712.
- H2O + H+ + met-L-ala-L <=> L-Alanine + L-Methionine in the cytosol. methionyl aminopeptidase, encoded by 1624__SBML_DOT4SBML_DOT__peg_._881 or 1624__SBML_DOT4SBML_DOT__peg_._712.
- H2O + Gly-Met <=> Glycine + L-Methionine in the cytosol. aminopeptidase (EC 3.4.13.18), encoded by 1624__SBML_DOT4SBML_DOT__peg_._881 or 1624__SBML_DOT4SBML_DOT__peg_._712.
- H2O + Gly-Leu <=> Glycine + L-Leucine in the cytosol. Gly-Leu aminopeptidase (EC 3.4.11.2), encoded by 1624__SBML_DOT4SBML_DOT__peg_._881 or 1624__SBML_DOT4SBML_DOT__peg_._712.
- H2O + Glycodeoxycholate <=> Glycine + Deoxycholate in the cytosol. Glycodeoxycholate amidohydrolase (EC 3.5.1.24), encoded by 1624__SBML_DOT4SBML_DOT__peg_._526 or 1624__SBML_DOT4SBML_DOT__peg_._922.
- H2O + gly-asn-L <=> Glycine + L-Asparagine in the cytosol. methionyl aminopeptidase, encoded by 1624__SBML_DOT4SBML_DOT__peg_._881 or 1624__SBML_DOT4SBML_DOT__peg_._712.
- H2O + Taurodeoxycholate <=> Taurine + Deoxycholate in the cytosol. Taurodeoxycholate amidohydrolase (EC 3.5.1.24), encoded by 1624__SBML_DOT4SBML_DOT__peg_._526 or 1624__SBML_DOT4SBML_DOT__peg_._922.
- ATP + L-Tyrosine + L-Cysteine + 1-deoxy-D-xylulose5-phosphate => H2O + CO2 + PPi + AMP + L-Alanine + 2 H+ + 4-Methyl-5--2-phosphoethyl-thiazole + 4-Hydroxy-benzylalcohol in the cytosol. thiazole phosphate synthesis, encoded by 1624__SBML_DOT4SBML_DOT__peg_._486.
- H2O + O-Acylcarnitine <=> Carboxylic acid + H+ + Carnitine in the cytosol. O-Acylcarnitine acylhydrolase (EC 3.1.1.28), encoded by 1624__SBML_DOT4SBML_DOT__peg_._772.
- H2O + Acyl-CoA <=> CoA + Carboxylic acid + 2 H+ in the cytosol. Acyl-CoA hydrolase (EC 3.1.2.18, 3.1.2.19, 3.1.2.20), encoded by 1624__SBML_DOT4SBML_DOT__peg_._1419.
- H2O + Amide <=> NH3 + Carboxylic acid in the cytosol. rxn07056 (EC 3.5.1.1, 3.5.1.12, 3.5.1.19), encoded by 1624__SBML_DOT4SBML_DOT__peg_._140 or 1624__SBML_DOT4SBML_DOT__peg_._1652.
- CoA + Myristoyl-ACP <=> Myristoyl-CoA + ACP in the cytosol. [Acyl-carrier-protein] acetyltransferase, encoded by 1624__SBML_DOT4SBML_DOT__peg_._74.
- CoA + H+ + Octodecanoyl-ACP <=> strcoa + ACP in the cytosol. stearyl-ACP:[acyl-carrier-protein] transferase (EC 2.3.1.3), encoded by 1624__SBML_DOT4SBML_DOT__peg_._74.
- CoA + 2 H+ + 13-methyl-tetra-decanoyl-ACP <=> fa3coa + ACP in the cytosol. 13-methyl-tetra-decanoyl-ACP:[acyl-carrier-protein] transferase (EC 2.3.1.0), encoded by 1624__SBML_DOT4SBML_DOT__peg_._74.
- 2-Methylbutyryl-CoA + ACP <=> CoA + H+ + 2-methylbutyryl-ACP in the cytosol. 2-methylbutanoyl-CoA:[acyl-carrier-protein] transferase (EC 2.3.1.0), encoded by 1624__SBML_DOT4SBML_DOT__peg_._74.
- Malonyl-acyl-carrierprotein- + 2-methylbutyryl-ACP => CO2 + ACP + 4-methyl-3-oxo-hexanoyl-ACP in the cytosol. 4-methyl-3-oxo-hexanoyl-ACP:malonyl-[acyl-carrier-protein] C-acyltransferase (decarboxylating) (EC 2.3.1.0), encoded by (1624__SBML_DOT4SBML_DOT__peg_._72 or 1624__SBML_DOT4SBML_DOT__peg_._869) and 1624__SBML_DOT4SBML_DOT__peg_._76.
- Isobutyryl-CoA + ACP <=> CoA + H+ + isobutyryl-ACP in the cytosol. 2-methylpropionyl-CoA:[acyl-carrier-protein] transferase (EC 2.3.1.0), encoded by 1624__SBML_DOT4SBML_DOT__peg_._74.
- Malonyl-acyl-carrierprotein- + isobutyryl-ACP => CO2 + ACP + 4-methyl-3-oxo-pentanoyl-ACP in the cytosol. 2-methylpropionyl-ACP:malonyl-[acyl-carrier-protein] C-acyltransferase (decarboxylating) (EC 2.3.1.0), encoded by (1624__SBML_DOT4SBML_DOT__peg_._72 or 1624__SBML_DOT4SBML_DOT__peg_._869) and 1624__SBML_DOT4SBML_DOT__peg_._76.
- CoA + 2 H+ + 14-methyl-hexa-decanoyl-ACP <=> fa12coa + ACP in the cytosol. 14-methyl-hexa-decanoyl-ACP:[acyl-carrier-protein] transferase (EC 2.3.1.0), encoded by 1624__SBML_DOT4SBML_DOT__peg_._74.
- fa12coa + 1-anteisoheptadecanoyl-sn-glycerol 3-phosphate => CoA + H+ + 1,2-dianteisoheptadecanoyl-sn-glycerol 3-phosphate in the cytosol. anteisoheptadecanoyl-1-acylglycerol-3-phosphate O-acyltransferase (EC 2.3.1.51), no gene assigned.
- ATP + 1,2-Dianteisoheptadecanoyl-sn-glycerol <=> ADP + 1,2-dianteisoheptadecanoyl-sn-glycerol 3-phosphate in the cytosol. anteisoheptadecanoyl-Diacylglycerol kinase (EC 2.7.1.107), encoded by 1624__SBML_DOT4SBML_DOT__peg_._523.
- CTP + 1,2-dianteisoheptadecanoyl-sn-glycerol 3-phosphate <=> PPi + H+ + CDP-1,2-dianteisoheptadecanoylglycerol in the cytosol. anteisoheptadecanoyl-phosphatidate cytidylyltransferase (EC 2.7.7.41), encoded by 1624__SBML_DOT4SBML_DOT__peg_._183.
- Glycerol-3-phosphate + CDP-1,2-dianteisoheptadecanoylglycerol <=> CMP + Dianteisoheptadecanoylphosphatidylglycerophosphate in the cytosol. anteisoheptadecanoyl-CDPdiacylglycerol:sn-glycerol-3-phosphate 3-phosphatidyltransferase (EC 2.7.8.5), encoded by 1624__SBML_DOT4SBML_DOT__peg_._760.
- H2O + Dianteisoheptadecanoylphosphatidylglycerophosphate => Phosphate + H+ + Dianteisoheptadecanoylphosphatidylglycerol in the cytosol. anteisoheptadecanoyl-Phosphatidylglycerophosphate phosphohydrolase (EC 3.1.3.27), no gene assigned.
- 2 Dianteisoheptadecanoylphosphatidylglycerol => Glycerol + Anteisoheptadecanoylcardiolipin (B. subtilis) in the cytosol. anteisoheptadecanoyl-cardiolipin synthase, no gene assigned.
- H2O + Glycerophosphoglycerol <=> H+ + Glycerol-3-phosphate + Glycerol in the cytosol. Glycerophosphodiester phosphodiesterase (Glycerophosphoglycerol) (EC 3.1.4.46), encoded by 1624__SBML_DOT4SBML_DOT__peg_._1283 or 1624__SBML_DOT4SBML_DOT__peg_._1399.
- Glycerol-3-phosphate + CDP-1,2-diisopentadecanoylglycerol <=> CMP + Diisopentadecanoylphosphatidylglycerophosphate in the cytosol. isopentadecanoyl-CDPdiacylglycerol:sn-glycerol-3-phosphate 3-phosphatidyltransferase (EC 2.7.8.5), encoded by 1624__SBML_DOT4SBML_DOT__peg_._760.
- Glycerol-3-phosphate + CDP-1,2-dianteisopentadecanoylglycerol <=> CMP + Dianteisopentadecanoylphosphatidylglycerophosphate in the cytosol. anteisopentadecanoyl-CDPdiacylglycerol:sn-glycerol-3-phosphate 3-phosphatidyltransferase (EC 2.7.8.5), encoded by 1624__SBML_DOT4SBML_DOT__peg_._760.
- Glycerol-3-phosphate + CDP-1,2-dihexadecanoylglycerol <=> CMP + Phosphatidylglycerophosphate dihexadecanoyl in the cytosol. Phosphatidylglycerol synthase (n-C16:0) (EC 2.7.8.5), encoded by 1624__SBML_DOT4SBML_DOT__peg_._760.
- Glycerol-3-phosphate + CDP-1,2-dioctadec-11-enoylglycerol <=> CMP + Phosphatidylglycerophosphate dioctadec-11-enoyl in the cytosol. Phosphatidylglycerol synthase (n-C18:1) (EC 2.7.8.5), encoded by 1624__SBML_DOT4SBML_DOT__peg_._760.
- Glycerol-3-phosphate + CDP-1,2-diisohexadecanoylglycerol <=> CMP + Diisohexadecanoylphosphatidylglycerophosphate in the cytosol. isohexadecanoyl-CDPdiacylglycerol:sn-glycerol-3-phosphate 3-phosphatidyltransferase (EC 2.7.8.5), encoded by 1624__SBML_DOT4SBML_DOT__peg_._760.
- Glycerol-3-phosphate + Menaquinone 8 => Glycerone-phosphate + Menaquinol 8 in the cytosol. glycerol-3-phosphate dehydrogenase (menaquinone-8) (EC 1.1.99.5), encoded by 1624__SBML_DOT4SBML_DOT__peg_._1704.
- H2O + Glycerone-phosphate => Phosphate + Glycerone in the cytosol. Glycerone phosphate phosphohydrolase (alkaline optimum) (EC 3.1.3.1, 3.1.3.2), encoded by 1624__SBML_DOT4SBML_DOT__peg_._938.
- Glycerol-3-phosphate + CDP-1,2-dioctadecanoylglycerol <=> CMP + Phosphatidylglycerophosphate dioctadecanoyl in the cytosol. Phosphatidylglycerol synthase (n-C18:0) (EC 2.7.8.5), encoded by 1624__SBML_DOT4SBML_DOT__peg_._760.
- Glycerol-3-phosphate + CDP-1,2-ditetradec-7-enoylglycerol <=> CMP + Phosphatidylglycerophosphate ditetradec-7-enoyl in the cytosol. Phosphatidylglycerol synthase (n-C14:1) (EC 2.7.8.5), encoded by 1624__SBML_DOT4SBML_DOT__peg_._760.
- Glycerol-3-phosphate + CDP-1,2-ditetradecanoylglycerol <=> CMP + Phosphatidylglycerophosphate ditetradecanoyl in the cytosol. Phosphatidylglycerol synthase (n-C14:0) (EC 2.7.8.5), encoded by 1624__SBML_DOT4SBML_DOT__peg_._760.
- Glycerol-3-phosphate + CDP-1,2-diisoheptadecanoylglycerol <=> CMP + Diisoheptadecanoylphosphatidylglycerophosphate in the cytosol. isoheptadecanoyl-CDPdiacylglycerol:sn-glycerol-3-phosphate 3-phosphatidyltransferase (EC 2.7.8.5), encoded by 1624__SBML_DOT4SBML_DOT__peg_._760.
- H2O + Diisoheptadecanoylphosphatidylglycerophosphate => Phosphate + H+ + Diisoheptadecanoylphosphatidylglycerol in the cytosol. isoheptadecanoyl-Phosphatidylglycerophosphate phosphohydrolase (EC 3.1.3.27), no gene assigned.
- 2 Diisoheptadecanoylphosphatidylglycerol => Glycerol + Isoheptadecanoylcardiolipin (B. subtilis) in the cytosol. isoheptadecanoyl-cardiolipin synthase, no gene assigned.
- Glycerol-3-phosphate + CDP-1,2-diisotetradecanoylglycerol <=> CMP + Diisotetradecanoylphosphatidylglycerophosphate in the cytosol. isotetradecanoyl-CDPdiacylglycerol:sn-glycerol-3-phosphate 3-phosphatidyltransferase (EC 2.7.8.5), encoded by 1624__SBML_DOT4SBML_DOT__peg_._760.
- Glycerol-3-phosphate + CDP-1,2-didodecanoylglycerol <=> CMP + Phosphatidylglycerophosphate didodecanoyl in the cytosol. Phosphatidylglycerol synthase (n-C12:0) (EC 2.7.8.5), encoded by 1624__SBML_DOT4SBML_DOT__peg_._760.
- Glycerol-3-phosphate + CDP-1,2-dihexadec-9-enoylglycerol <=> CMP + Phosphatidylglycerophosphate dihexadec-9-enoyl in the cytosol. Phosphatidylglycerol synthase (n-C16:1) (EC 2.7.8.5), encoded by 1624__SBML_DOT4SBML_DOT__peg_._760.
- H+ + Glycerol-3-phosphate + ocdca => H2O + 1-octadecanoyl-sn-glycerol 3-phosphate in the cytosol. Lysophospholipase L1 (2-acylglycerophosphotidate, n-C18:0) (periplasm) (EC 3.1.1.5), no gene assigned.
- 2 H+ + ocdca + 1-octadecanoyl-sn-glycerol 3-phosphate => H2O + 1,2-dioctadecanoyl-sn-glycerol 3-phosphate in the cytosol. Phospholipase A2 (phosphatidate, n-C18:0) (periplasm) (EC 3.1.1.4), no gene assigned.
- CTP + 1,2-dioctadecanoyl-sn-glycerol 3-phosphate <=> PPi + H+ + CDP-1,2-dioctadecanoylglycerol in the cytosol. CDP-diacylglycerol synthetase (n-C18:0) (EC 2.7.7.41), encoded by 1624__SBML_DOT4SBML_DOT__peg_._183.
- ATP + 1,2-Diacyl-sn-glycerol dioctadecanoyl <=> ADP + 1,2-dioctadecanoyl-sn-glycerol 3-phosphate in the cytosol. diacylglycerol kinase (n-C18:0) (EC 2.7.1.107), encoded by 1624__SBML_DOT4SBML_DOT__peg_._523.
- Glycerol-3-phosphate + fa12coa => CoA + 1-anteisoheptadecanoyl-sn-glycerol 3-phosphate in the cytosol. anteisoheptadecanoyl-glycerol-3-phosphate O-acyltransferase (EC 2.3.1.15), no gene assigned.
- Glycerol-3-phosphate + fa11coa => CoA + 1-isoheptadecanoyl-sn-glycerol 3-phosphate in the cytosol. isoheptadecanoyl-glycerol-3-phosphate O-acyltransferase (EC 2.3.1.15), no gene assigned.
- fa11coa + 1-isoheptadecanoyl-sn-glycerol 3-phosphate => CoA + H+ + 1,2-diisoheptadecanoyl-sn-glycerol 3-phosphate in the cytosol. isoheptadecanoyl-1-acylglycerol-3-phosphate O-acyltransferase (EC 2.3.1.51), no gene assigned.
- ATP + 1,2-Diisoheptadecanoyl-sn-glycerol <=> ADP + 1,2-diisoheptadecanoyl-sn-glycerol 3-phosphate in the cytosol. isoheptadecanoyl-Diacylglycerol kinase (EC 2.7.1.107), encoded by 1624__SBML_DOT4SBML_DOT__peg_._523.
- CTP + 1,2-diisoheptadecanoyl-sn-glycerol 3-phosphate <=> PPi + H+ + CDP-1,2-diisoheptadecanoylglycerol in the cytosol. isoheptadecanoyl-phosphatidate cytidylyltransferase (EC 2.7.7.41), encoded by 1624__SBML_DOT4SBML_DOT__peg_._183.
- L-Serine + CDP-1,2-diisoheptadecanoylglycerol => CMP + 2 H+ + Diisoheptadecanoylphosphatidylserine in the cytosol. isoheptadecanoyl-CDPdiacylglycerol-serine O-phosphatidyltransferase (EC 2.7.8.8), no gene assigned.
- 2 H+ + Diisoheptadecanoylphosphatidylserine => CO2 + Diisoheptadecanoylphosphatidylethanolamine in the cytosol. isoheptadecanoyl-phosphatidylserine decarboxylase (EC 4.1.1.65), no gene assigned.
- L-Serine + CDP-1,2-dianteisoheptadecanoylglycerol => CMP + 2 H+ + Dianteisoheptadecanoylphosphatidylserine in the cytosol. anteisoheptadecanoyl-CDPdiacylglycerol-serine O-phosphatidyltransferase (EC 2.7.8.8), no gene assigned.
- 2 H+ + Dianteisoheptadecanoylphosphatidylserine => CO2 + Dianteisoheptadecanoylphosphatidylethanolamine in the cytosol. anteisoheptadecanoyl-phosphatidylserine decarboxylase (EC 4.1.1.65), no gene assigned.
- CoA + 2 H+ + 12-methyl-tetra-decanoyl-ACP <=> fa4coa + ACP in the cytosol. 12-methyl-tetra-decanoyl-ACP:[acyl-carrier-protein] transferase (EC 2.3.1.0), encoded by 1624__SBML_DOT4SBML_DOT__peg_._74.
- CoA + 2 H+ + 12-methyl-tridecanoyl-ACP <=> fa1coa + ACP in the cytosol. 12-methyl-tridecanoyl-ACP:[acyl-carrier-protein] transferase (EC 2.3.1.0), encoded by 1624__SBML_DOT4SBML_DOT__peg_._74.
- CoA + 2 H+ + 15-methyl-hexa-decanoyl-ACP <=> fa11coa + ACP in the cytosol. 15-methyl-hexa-decanoyl-ACP:[acyl-carrier-protein] transferase (EC 2.3.1.0), encoded by 1624__SBML_DOT4SBML_DOT__peg_._74.
- CoA + 2 H+ + 14-methyl-pentadecanoyl-ACP <=> fa6coa + ACP in the cytosol. 14-methyl-pentadecanoyl-ACP:[acyl-carrier-protein] transferase (EC 2.3.1.0), encoded by 1624__SBML_DOT4SBML_DOT__peg_._74.
- Isovaleryl-CoA + ACP <=> CoA + H+ + isovaleryl-ACP in the cytosol. 3-methylbutanoyl-CoA:[acyl-carrier-protein] transferase (EC 2.3.1.0), encoded by 1624__SBML_DOT4SBML_DOT__peg_._74.
- Malonyl-acyl-carrierprotein- + isovaleryl-ACP => CO2 + ACP + 5-methyl-3-oxo-hexanoyl-ACP in the cytosol. 3-methylbutanoyl-ACP:malonyl-[acyl-carrier-protein] C-acyltransferase (decarboxylating) (EC 2.3.1.0), encoded by (1624__SBML_DOT4SBML_DOT__peg_._72 or 1624__SBML_DOT4SBML_DOT__peg_._869) and 1624__SBML_DOT4SBML_DOT__peg_._76.
- NADPH + H+ + 5-methyl-3-oxo-hexanoyl-ACP => NADP + 5-methyl-3-hydroxy-hexanoyl-ACP in the cytosol. 5-methyl-3-oxo-hexanoyl-ACP:NADP+ oxidoreductase (EC 1.1.1.0), no gene assigned.
- 5-methyl-3-hydroxy-hexanoyl-ACP => H2O + 5-methyl-trans-hex-2-enoyl-ACP in the cytosol. 5-methyl-3-hydroxy-hexanoyl-ACP hydro-lyase (EC 4.2.1.0), no gene assigned.
- NADH + H+ + 5-methyl-trans-hex-2-enoyl-ACP => NAD + 5-methyl-hexanoyl-ACP in the cytosol. 5-methyl-trans-hex-2-enoyl-ACP:NAD+ oxidoreductase (A-specific) (EC 1.3.1.0), encoded by 1624__SBML_DOT4SBML_DOT__peg_._82.
- Malonyl-acyl-carrierprotein- + 5-methyl-hexanoyl-ACP => CO2 + ACP + 7-methyl-3-oxo-octanoyl-ACP in the cytosol. 5-methyl-hexanoyl-ACP:malonyl-[acyl-carrier-protein] C-acyltransferase (decarboxylating) (EC 2.3.1.0), encoded by (1624__SBML_DOT4SBML_DOT__peg_._72 or 1624__SBML_DOT4SBML_DOT__peg_._869) and 1624__SBML_DOT4SBML_DOT__peg_._76.
- NADPH + H+ + 7-methyl-3-oxo-octanoyl-ACP => NADP + 7-methyl-3-hydroxy-octanoyl-ACP in the cytosol. 7-methyl-3-oxo-octanoyl-ACP:NADP+ oxidoreductase (EC 1.1.1.0), no gene assigned.
- 7-methyl-3-hydroxy-octanoyl-ACP => H2O + 7-methyl-trans-oct-2-enoyl-ACP in the cytosol. 7-methyl-3-hydroxy-octanoyl-ACP hydro-lyase (EC 4.2.1.0), no gene assigned.
- NADH + H+ + 7-methyl-trans-oct-2-enoyl-ACP => NAD + 7-methyl-octanoyl-ACP in the cytosol. 7-methyl-trans-oct-2-enoyl-ACP:NAD+ oxidoreductase (A-specific) (EC 1.3.1.0), encoded by 1624__SBML_DOT4SBML_DOT__peg_._82.
- Malonyl-acyl-carrierprotein- + 7-methyl-octanoyl-ACP => CO2 + ACP + 9-methyl-3-oxo-decanoyl-ACP in the cytosol. 7-methyl-octanoyl-ACP:malonyl-[acyl-carrier-protein] C-acyltransferase (decarboxylating) (EC 2.3.1.0), encoded by (1624__SBML_DOT4SBML_DOT__peg_._72 or 1624__SBML_DOT4SBML_DOT__peg_._869) and 1624__SBML_DOT4SBML_DOT__peg_._76.
- NADPH + H+ + 9-methyl-3-oxo-decanoyl-ACP => NADP + 9-methyl-3-hydroxy-decanoyl-ACP in the cytosol. 9-methyl-3-oxo-decanoyl-ACP:NADP+ oxidoreductase (EC 1.1.1.0), no gene assigned.
- 9-methyl-3-hydroxy-decanoyl-ACP => H2O + 9-methyl-trans-dec-2-enoyl-ACP in the cytosol. 9-methyl-3-hydroxy-decanoyl-ACP hydro-lyase (EC 4.2.1.0), no gene assigned.
- NADH + H+ + 9-methyl-trans-dec-2-enoyl-ACP => NAD + 9-methyl-decanoyl-ACP in the cytosol. 9-methyl-trans-dec-2-enoyl-ACP:NAD+ oxidoreductase (A-specific) (EC 1.3.1.0), encoded by 1624__SBML_DOT4SBML_DOT__peg_._82.
- Malonyl-acyl-carrierprotein- + 9-methyl-decanoyl-ACP => CO2 + ACP + 11-methyl-3-oxo-dodecanoyl-ACP in the cytosol. 9-methyl-decanoyl-ACP:malonyl-[acyl-carrier-protein] C-acyltransferase (decarboxylating) (EC 2.3.1.0), encoded by (1624__SBML_DOT4SBML_DOT__peg_._72 or 1624__SBML_DOT4SBML_DOT__peg_._869) and 1624__SBML_DOT4SBML_DOT__peg_._76.
- NADPH + H+ + 11-methyl-3-oxo-dodecanoyl-ACP => NADP + 11-methyl-3-hydroxy-dodecanoyl-ACP in the cytosol. 11-methyl-3-oxo-dodecanoyl-ACP:NADP+ oxidoreductase (EC 1.1.1.0), no gene assigned.
- 11-methyl-3-hydroxy-dodecanoyl-ACP => H2O + 11-methyl-trans-dodec-2-enoyl-ACP in the cytosol. 11-methyl-3-hydroxy-dodecanoyl-ACP hydro-lyase (EC 4.2.1.0), no gene assigned.
- NADH + H+ + 11-methyl-trans-dodec-2-enoyl-ACP => NAD + 11-methyl-dodecanoyl-ACP in the cytosol. 11-methyl-trans-dodec-2-enoyl-ACP:NAD+ oxidoreductase (A-specific) (EC 1.3.1.0), encoded by 1624__SBML_DOT4SBML_DOT__peg_._82.
- Malonyl-acyl-carrierprotein- + 11-methyl-dodecanoyl-ACP => CO2 + ACP + 13-methyl-3-oxo-tetra-decanoyl-ACP in the cytosol. 11-methyl-dodecanoyl-ACP:malonyl-[acyl-carrier-protein] C-acyltransferase (decarboxylating) (EC 2.3.1.0), encoded by (1624__SBML_DOT4SBML_DOT__peg_._72 or 1624__SBML_DOT4SBML_DOT__peg_._869) and 1624__SBML_DOT4SBML_DOT__peg_._76.
- NADPH + H+ + 13-methyl-3-oxo-tetra-decanoyl-ACP => NADP + 13-methyl-3-hydroxy-tetra-decanoyl-ACP in the cytosol. 13-methyl-3-oxo-tetra-decanoyl-ACP:NADP+ oxidoreductase (EC 1.1.1.0), no gene assigned.
- 13-methyl-3-hydroxy-tetra-decanoyl-ACP => H2O + 13-methyl-trans-tetra-dec-2-enoyl-ACP in the cytosol. 13-methyl-3-hydroxy-tetra-decanoyl-ACP hydro-lyase (EC 4.2.1.0), no gene assigned.
- NADH + H+ + 13-methyl-trans-tetra-dec-2-enoyl-ACP => NAD + 13-methyl-tetra-decanoyl-ACP in the cytosol. 13-methyl-trans-tetra-dec-2-enoyl-ACP:NAD+ oxidoreductase (A-specific) (EC 1.3.1.0), encoded by 1624__SBML_DOT4SBML_DOT__peg_._82.
- Malonyl-acyl-carrierprotein- + 13-methyl-tetra-decanoyl-ACP => CO2 + ACP + 15-methyl-3-oxo-hexa-decanoyl-ACP in the cytosol. 13-methyl-tetra-decanoyl-ACP:malonyl-[acyl-carrier-protein] C-acyltransferase (decarboxylating) (EC 2.3.1.0), encoded by (1624__SBML_DOT4SBML_DOT__peg_._72 or 1624__SBML_DOT4SBML_DOT__peg_._869) and 1624__SBML_DOT4SBML_DOT__peg_._76.
- NADPH + H+ + 15-methyl-3-oxo-hexa-decanoyl-ACP => NADP + 15-methyl-3-hydroxy-hexa-decanoyl-ACP in the cytosol. 15-methyl-3-oxo-hexa-decanoyl-ACP:NADP+ oxidoreductase (EC 1.1.1.0), no gene assigned.
- 15-methyl-3-hydroxy-hexa-decanoyl-ACP => H2O + 15-methyl-trans-hexa-dec-2-enoyl-ACP in the cytosol. 15-methyl-3-hydroxy-hexa-decanoyl-ACP hydro-lyase (EC 4.2.1.0), no gene assigned.
- NADH + H+ + 15-methyl-trans-hexa-dec-2-enoyl-ACP => NAD + 15-methyl-hexa-decanoyl-ACP in the cytosol. 15-methyl-trans-hexa-dec-2-enoyl-ACP:NAD+ oxidoreductase (A-specific) (EC 1.3.1.0), encoded by 1624__SBML_DOT4SBML_DOT__peg_._82.
- NADPH + H+ + 4-methyl-3-oxo-hexanoyl-ACP => NADP + 4-methyl-3-hydroxy-hexanoyl-ACP in the cytosol. 4-methyl-3-oxo-hexanoyl-ACP:NADP+ oxidoreductase (EC 1.1.1.0), no gene assigned.
- 4-methyl-3-hydroxy-hexanoyl-ACP => H2O + 4-methyl-trans-hex-2-enoyl-ACP in the cytosol. 4-methyl-3-hydroxy-hexanoyl-ACP hydro-lyase (EC 4.2.1.0), no gene assigned.
- NADH + H+ + 4-methyl-trans-hex-2-enoyl-ACP => NAD + 4-methyl-hexanoyl-ACP in the cytosol. 4-methyl-trans-hex-2-enoyl-ACP:NAD+ oxidoreductase (A-specific) (EC 1.3.1.0), encoded by 1624__SBML_DOT4SBML_DOT__peg_._82.
- Malonyl-acyl-carrierprotein- + 4-methyl-hexanoyl-ACP => CO2 + ACP + 6-methyl-3-oxo-octanoyl-ACP in the cytosol. 4-methyl-hexanoyl-ACP:malonyl-[acyl-carrier-protein] C-acyltransferase (decarboxylating) (EC 2.3.1.0), encoded by (1624__SBML_DOT4SBML_DOT__peg_._72 or 1624__SBML_DOT4SBML_DOT__peg_._869) and 1624__SBML_DOT4SBML_DOT__peg_._76.
- NADPH + H+ + 6-methyl-3-oxo-octanoyl-ACP => NADP + 6-methyl-3-hydroxy-octanoyl-ACP in the cytosol. 6-methyl-3-oxo-octanoyl-ACP:NADP+ oxidoreductase (EC 1.1.1.0), no gene assigned.
- 6-methyl-3-hydroxy-octanoyl-ACP => H2O + 6-methyl-trans-oct-2-enoyl-ACP in the cytosol. 6-methyl-3-hydroxy-octanoyl-ACP hydro-lyase (EC 4.2.1.0), no gene assigned.
- NADH + H+ + 6-methyl-trans-oct-2-enoyl-ACP => NAD + 6-methyl-octanoyl-ACP in the cytosol. 6-methyl-trans-oct-2-enoyl-ACP:NAD+ oxidoreductase (A-specific) (EC 1.3.1.0), encoded by 1624__SBML_DOT4SBML_DOT__peg_._82.
- Malonyl-acyl-carrierprotein- + 6-methyl-octanoyl-ACP => CO2 + ACP + 8-methyl-3-oxo-decanoyl-ACP in the cytosol. 6-methyl-octanoyl-ACP:malonyl-[acyl-carrier-protein] C-acyltransferase (decarboxylating) (EC 2.3.1.0), encoded by (1624__SBML_DOT4SBML_DOT__peg_._72 or 1624__SBML_DOT4SBML_DOT__peg_._869) and 1624__SBML_DOT4SBML_DOT__peg_._76.
- NADPH + H+ + 8-methyl-3-oxo-decanoyl-ACP => NADP + 8-methyl-3-hydroxy-decanoyl-ACP in the cytosol. 8-methyl-3-oxo-decanoyl-ACP:NADP+ oxidoreductase (EC 1.1.1.0), no gene assigned.
- 8-methyl-3-hydroxy-decanoyl-ACP => H2O + 8-methyl-trans-dec-2-enoyl-ACP in the cytosol. 8-methyl-3-hydroxy-decanoyl-ACP hydro-lyase (EC 4.2.1.0), no gene assigned.
- NADH + H+ + 8-methyl-trans-dec-2-enoyl-ACP => NAD + 8-methyl-decanoyl-ACP in the cytosol. 8-methyl-trans-dec-2-enoyl-ACP:NAD+ oxidoreductase (A-specific) (EC 1.3.1.0), encoded by 1624__SBML_DOT4SBML_DOT__peg_._82.
- Malonyl-acyl-carrierprotein- + 8-methyl-decanoyl-ACP => CO2 + ACP + 10-methyl-3-oxo-dodecanoyl-ACP in the cytosol. 8-methyl-decanoyl-ACP:malonyl-[acyl-carrier-protein] C-acyltransferase (decarboxylating) (EC 2.3.1.0), encoded by (1624__SBML_DOT4SBML_DOT__peg_._72 or 1624__SBML_DOT4SBML_DOT__peg_._869) and 1624__SBML_DOT4SBML_DOT__peg_._76.
- NADPH + H+ + 10-methyl-3-oxo-dodecanoyl-ACP => NADP + 10-methyl-3-hydroxy-dodecanoyl-ACP in the cytosol. 10-methyl-3-oxo-dodecanoyl-ACP:NADP+ oxidoreductase (EC 1.1.1.0), no gene assigned.
- 10-methyl-3-hydroxy-dodecanoyl-ACP => H2O + 10-methyl-trans-dodec-2-enoyl-ACP in the cytosol. 10-methyl-3-hydroxy-dodecanoyl-ACP hydro-lyase (EC 4.2.1.0), no gene assigned.
- NADH + H+ + 10-methyl-trans-dodec-2-enoyl-ACP => NAD + 10-methyl-dodecanoyl-ACP in the cytosol. 10-methyl-trans-dodec-2-enoyl-ACP:NAD+ oxidoreductase (A-specific) (EC 1.3.1.0), encoded by 1624__SBML_DOT4SBML_DOT__peg_._82.
- Malonyl-acyl-carrierprotein- + 10-methyl-dodecanoyl-ACP => CO2 + ACP + 12-methyl-3-oxo-tetra-decanoyl-ACP in the cytosol. 10-methyl-dodecanoyl-ACP:malonyl-[acyl-carrier-protein] C-acyltransferase (decarboxylating) (EC 2.3.1.0), encoded by (1624__SBML_DOT4SBML_DOT__peg_._72 or 1624__SBML_DOT4SBML_DOT__peg_._869) and 1624__SBML_DOT4SBML_DOT__peg_._76.
- NADPH + H+ + 12-methyl-3-oxo-tetra-decanoyl-ACP => NADP + 12-methyl-3-hydroxy-tetra-decanoyl-ACP in the cytosol. 12-methyl-3-oxo-tetra-decanoyl-ACP:NADP+ oxidoreductase (EC 1.1.1.0), no gene assigned.
- 12-methyl-3-hydroxy-tetra-decanoyl-ACP => H2O + 12-methyl-trans-tetra-dec-2-enoyl-ACP in the cytosol. 12-methyl-3-hydroxy-tetra-decanoyl-ACP hydro-lyase (EC 4.2.1.0), no gene assigned.
- NADH + H+ + 12-methyl-trans-tetra-dec-2-enoyl-ACP => NAD + 12-methyl-tetra-decanoyl-ACP in the cytosol. 12-methyl-trans-tetra-dec-2-enoyl-ACP:NAD+ oxidoreductase (A-specific) (EC 1.3.1.0), encoded by 1624__SBML_DOT4SBML_DOT__peg_._82.
- Malonyl-acyl-carrierprotein- + 12-methyl-tetra-decanoyl-ACP => CO2 + ACP + 14-methyl-3-oxo-hexa-decanoyl-ACP in the cytosol. 12-methyl-tetra-decanoyl-ACP:malonyl-[acyl-carrier-protein] C-acyltransferase (decarboxylating) (EC 2.3.1.0), encoded by (1624__SBML_DOT4SBML_DOT__peg_._72 or 1624__SBML_DOT4SBML_DOT__peg_._869) and 1624__SBML_DOT4SBML_DOT__peg_._76.
- NADPH + H+ + 14-methyl-3-oxo-hexa-decanoyl-ACP => NADP + 14-methyl-3-hydroxy-hexa-decanoyl-ACP in the cytosol. 14-methyl-3-oxo-hexa-decanoyl-ACP:NADP+ oxidoreductase (EC 1.1.1.0), no gene assigned.
- 14-methyl-3-hydroxy-hexa-decanoyl-ACP => H2O + 14-methyl-trans-hexa-dec-2-enoyl-ACP in the cytosol. 14-methyl-3-hydroxy-hexa-decanoyl-ACP hydro-lyase (EC 4.2.1.0), no gene assigned.
- NADH + H+ + 14-methyl-trans-hexa-dec-2-enoyl-ACP => NAD + 14-methyl-hexa-decanoyl-ACP in the cytosol. 14-methyl-trans-hexa-dec-2-enoyl-ACP:NAD+ oxidoreductase (A-specific) (EC 1.3.1.0), encoded by 1624__SBML_DOT4SBML_DOT__peg_._82.
- => DNA replication in the cytosol. DNA replication, encoded by (1624__SBML_DOT4SBML_DOT__peg_._1617 or 1624__SBML_DOT4SBML_DOT__peg_._511) and 1624__SBML_DOT4SBML_DOT__peg_._10 and 1624__SBML_DOT4SBML_DOT__peg_._11 and 1624__SBML_DOT4SBML_DOT__peg_._115 and 1624__SBML_DOT4SBML_DOT__peg_._14 and 1624__SBML_DOT4SBML_DOT__peg_._15 and 1624__SBML_DOT4SBML_DOT__peg_._17 and 1624__SBML_DOT4SBML_DOT__peg_._230 and 1624__SBML_DOT4SBML_DOT__peg_._244 and 1624__SBML_DOT4SBML_DOT__peg_._365 and 1624__SBML_DOT4SBML_DOT__peg_._404 and 1624__SBML_DOT4SBML_DOT__peg_._491 and 1624__SBML_DOT4SBML_DOT__peg_._497 and 1624__SBML_DOT4SBML_DOT__peg_._498 and 1624__SBML_DOT4SBML_DOT__peg_._567 and 1624__SBML_DOT4SBML_DOT__peg_._568 and 1624__SBML_DOT4SBML_DOT__peg_._835 and 1624__SBML_DOT4SBML_DOT__peg_._840 and 1624__SBML_DOT4SBML_DOT__peg_._980.
- Succinylbenzoyl-CoA <=> CoA + 1-4-Dihydroxy-2-naphthoate in the cytosol. O-Succinylbenzoyl-CoA 1,4-dihydroxy-2-naphthoate-lyase (EC 4.1.3.36), encoded by 1624__SBML_DOT4SBML_DOT__peg_._1779.
- ATP + H+ + ribose-5-phosphate <=> ADP + Ribose 1,5-bisphosphate in the cytosol. ATP:D-ribose-5-phosphate 1-phosphotransferase (EC 2.7.1.18), encoded by 1624__SBML_DOT4SBML_DOT__peg_._206.
- CMP-N-acetylneuraminate + GT1a <=> CMP + H+ + GQ1 in the cytosol. rxn03463 (EC 2.4.99.8), encoded by 1624__SBML_DOT4SBML_DOT__peg_._155.
- H2O + LACT <=> D-Glucose + Galactose in the cytosol. Lactose galactohydrolase (EC 3.2.1.108, 3.2.1.23), encoded by 1624__SBML_DOT4SBML_DOT__peg_._1918 or 1624__SBML_DOT4SBML_DOT__peg_._1918.
- D-Glucose <=> D-Fructose in the cytosol. D-glucose aldose-ketose-isomerase (EC 5.3.1.5), encoded by 1624__SBML_DOT4SBML_DOT__peg_._84.
- ATP + D-Fructose <=> ADP + H+ + D-fructose-6-phosphate in the cytosol. ATP:D-fructose 6-phosphotransferase (EC 2.7.1.1, 2.7.1.4), encoded by 1624__SBML_DOT4SBML_DOT__peg_._1079.
- ITP + D-fructose-6-phosphate <=> H+ + IDP + D-fructose-1,6-bisphosphate in the cytosol. ITP:D-fructose-6-phosphate 1-phosphotransferase (EC 2.7.1.11), encoded by 1624__SBML_DOT4SBML_DOT__peg_._1330 or 1624__SBML_DOT4SBML_DOT__peg_._136.
- UTP + D-fructose-6-phosphate <=> UDP + H+ + D-fructose-1,6-bisphosphate in the cytosol. UTP:D-fructose-6-phosphate 1-phosphotransferase (EC 2.7.1.11), encoded by 1624__SBML_DOT4SBML_DOT__peg_._1330 or 1624__SBML_DOT4SBML_DOT__peg_._136.
- ADP + D-fructose-6-phosphate <=> AMP + 2 H+ + D-fructose-1,6-bisphosphate in the cytosol. ADP:D-fructose-6-phosphate 1-phosphotransferase (EC 2.7.1.146), encoded by 1624__SBML_DOT4SBML_DOT__peg_._46.
- CTP + D-fructose-6-phosphate <=> H+ + CDP + D-fructose-1,6-bisphosphate in the cytosol. CTP:D-fructose-6-phosphate 1-phosphotransferase (EC 2.7.1.11), encoded by 1624__SBML_DOT4SBML_DOT__peg_._1330 or 1624__SBML_DOT4SBML_DOT__peg_._136.